L-tryptophan biosynthesis in an organism or community that the file does not name
Subsystem of GCA_000010425.1 (dienerlab/2026_strain_course), a genome-scale metabolic model of an organism or community that the file does not name. It holds 6 reactions and 5 genes.

reaction | equation | compartment | EC | gene rule | PMID
rxn00726_c0: chorismate pyruvate-lyase (amino-accepting; anthranilate-forming) | NH3 + Chorismate -> H2O + H+ + Pyruvate + Anthranilate | cytosol | 4.1.3.27 | AP009256_1_816 | -
rxn00791_c0: N-(5-Phospho-D-ribosyl)anthranilate:pyrophosphate phosphoribosyl-transferase | PRPP + Anthranilate -> PPi + H+ + N-5-phosphoribosyl-anthranilate | cytosol | 2.4.2.18 | AP009256_1_1061 | -
rxn02508_c0: N-(5-Phospho-beta-D-ribosyl)anthranilate ketol-isomerase | N-5-phosphoribosyl-anthranilate <-> 1-(2-carboxyphenylamino)-1-deoxyribulose 5-phosphate | cytosol | 5.3.1.24 | AP009256_1_1165 | -
rxn02507_c0: 1-(2-Carboxyphenylamino)-1-deoxy-D-ribulose-5-phosphate carboxy-lyase(cyclizing) | H+ + 1-(2-carboxyphenylamino)-1-deoxyribulose 5-phosphate -> H2O + CO2 + Indoleglycerol phosphate | cytosol | 4.1.1.48 | AP009256_1_817 | -
rxn01964_c0: L-serine hydro-lyase [adding 1-C-(indol-3-yl)glycerol 3-phosphate; L-tryptophan and glyceraldehyde-3-phosphate-forming] | L-Serine + Indoleglycerol phosphate -> H2O + L-Tryptophan + Glyceraldehyde3-phosphate | cytosol | 4.2.1.20 | AP009256_1_817 and AP009256_1_818 | -
rxn00727_c0: Chorismate pyruvate-lyase (amino-accepting) | L-Glutamine + Chorismate -> H+ + Pyruvate + L-Glutamate + Anthranilate | cytosol | 4.1.3.27 | AP009256_1_816 | -